CMP-3-deoxy-D-manno-octulosonate biosynthesis in Acidaminococcus fermentans DSM 20731
Subsystem of Generated by homology with MetaCyc database (JunGeng/Microbiota-D3), a genome-scale metabolic model of Acidaminococcus fermentans DSM 20731. It holds 3 reactions and 3 genes.

1. 3-deoxy-D-manno-octulosonate 8-phosphate synthase;3-deoxy-8-phosphooctulonate synthase (KDO-8PSYNTH-RXN), EC 2.5.1.55
   D-arabinofuranose 5-phosphate + phosphoenolpyruvate + H2O -> 3-deoxy-D-manno-octulosonate 8-phosphate + phosphate  (system)
   Genes: kdsA [WP_012939022.1]
   Rhea 14054; KEGG R03254

2. 3-deoxy-D-manno-octulosonate 8-phosphate phosphatase (KDO-8PPHOSPHAT-RXN), EC 3.1.3.45
   3-deoxy-D-manno-octulosonate 8-phosphate + H2O -> 3-deoxy-alpha-D-manno-2-octulosonate + phosphate  (system)
   Genes: ACFER_RS08570 [WP_012939020.1]
   Rhea 11501; KEGG R03350

3. arabinose-5-phosphate isomerase;D-arabinose 5-phosphate isomerase (DARAB5PISOM-RXN), EC 5.3.1.13
   aldehydo-D-arabinose 5-phosphate <-> D-ribulose 5-phosphate  (system)
   Genes: ACFER_RS08575 [WP_012939021.1]
   Rhea 23107; KEGG R01530

Genes: kdsA, ACFER_RS08570, ACFER_RS08575